Pathway: Teichoic acid biosynthesis - Erwinia sp. Ejp617
KEGG pathway erj00552
Organism: Erwinia sp. Ejp617 (Prokaryotes > Bacteria > Enterobacteria > Erwinia)
Genes are placed on KEGG's reference pathway by orthology. The organism may not use every step.
Class: Metabolism > Glycan biosynthesis and metabolism

## Reactions
* di-trans,poly-cis-Undecaprenyl diphosphate => di-trans,poly-cis-Undecaprenyl phosphate. di-trans,poly-cis-Undecaprenyl diphosphate + H2O <=> di-trans,poly-cis-Undecaprenyl phosphate + Orthophosphate (R05627, EC 3.6.1.27). Catalysed by undecaprenyl-diphosphatase: uppP (EJP617_15770).
* UDP-N-acetyl-D-glucosamine + di-trans,poly-cis-Undecaprenyl phosphate => N-Acetyl-alpha-D-glucosaminyl-diphospho-ditrans,octacis-undecaprenol. UDP-N-acetyl-D-glucosamine + di-trans,poly-cis-Undecaprenyl phosphate <=> N-Acetyl-alpha-D-glucosaminyl-diphospho-ditrans,octacis-undecaprenol + UMP (R12859, EC 2.7.8.33). Catalysed by UDP-GlcNAc:undecaprenyl-phosphate/decaprenyl-phosphate GlcNAc-1-phosphate transferase: wecA (EJP617_13830).
